Nucleotides and nucleic acids in an organism or community that the file does not name
Subsystem of SRR9222294.asm1 (Gibbons-Lab/2021_microbiome_course_data), a genome-scale metabolic model of an organism or community that the file does not name. It holds 13 reactions and 8 genes.
The model file names no subsystems; reactions are grouped by the subsystem or pathway that their identifiers have in BiGG, VMH, KEGG or MetaCyc, so a group may be only a fragment of its pathway.

1. 3  nucleotidase  3  UMP (3NUCLE2), EC 3.1.3.6
   3 UMP + H2O ⇌ Phosphate + Uridine  (cytosol)
   Genes: k79_145_93

2. 3  nucleotidase  3  cMP (3NUCLE3), EC 3.1.3.6
   3 CMP + H2O ⇌ Cytidine + Phosphate  (cytosol)
   Genes: k79_145_93

3. 3  nucleotidase  guanosine 3  phosphate (3NUCLE4), EC 3.1.3.6
   Guanosine 3 phosphate + H2O ⇌ Guanosine + Phosphate  (cytosol)
   Genes: k79_145_93

4. Deoxycytidine kinase (ADADir), EC 2.7.1.145, 2.7.1.213, 2.7.1.74
   ATP + Deoxycytidine → ADP + DCMP + H+  (cytosol)
   Genes: k79_17_19 or k79_18_48

5. Deoxyinosine kinase (DINSK)
   ATP + Deoxyinosine → ADP + DIMP C10H12N4O7P + H+  (cytosol)
   Genes: k79_17_18 or k79_79_57

6. NAD kinase  GTP (NADK1), EC 2.7.1.23
   GTP + NAD+ → GDP + H+ + NADP+  (cytosol)
   Genes: k79_142_2

7. NAD kinase  dATP (NADK2), EC 2.7.1.23
   DATP + NAD+ → DADP + H+ + NADP+  (cytosol)
   Genes: k79_142_2

8. NAD kinase  dGTP (NADK3), EC 2.7.1.23
   DGTP + NAD+ → DGDP + H+ + NADP+  (cytosol)
   Genes: k79_142_2

9. NAD kinase  dCTP (NADK4), EC 2.7.1.23
   DCTP + NAD+ → DCDP + H+ + NADP+  (cytosol)
   Genes: k79_142_2

10. NAD kinase  dTTP (NADK5), EC 2.7.1.23
   DTTP + NAD+ → DTDP + H+ + NADP+  (cytosol)
   Genes: k79_142_2

11. Phosphoribosylformylglycinamidine synthase (PRFGS_1), EC 6.3.5.3
   ATP + N2-Formyl-N1-(5-phospho-D-ribosyl)glycinamide + L-Glutamine + H2O → ADP + 2-(Formamido)-N1-(5-phospho-D-ribosyl)acetamidine + L-Glutamate + 2 H+ + Phosphate  (cytosol)
   Genes: k79_51_78

12. Phosphoribosylaminoimidazole synthetase (PRAIS_1), EC 6.3.3.1
   ATP + 2-(Formamido)-N1-(5-phospho-D-ribosyl)acetamidine → ADP + 5-amino-1-(5-phospho-D-ribosyl)imidazole + H+ + Phosphate  (cytosol)
   Genes: k79_51_81

13. Uricase (URIC), EC 1.7.3.3
   2 H2O + O2 + Urate → Allantoin + CO2 + Hydrogen peroxide  (cytosol)